Results_151012_ethanol_0.25_iMM904_NADcorrected_1127_FTHFLm_g_m_n_c (tlawrence3/Tasmanian-Devil): genome-scale metabolic model of Saccharomyces cerevisiae S288C
File Results_151012_ethanol_0.25_iMM904_NADcorrected_1127_FTHFLm_g_m_n_c.mat in the GitHub repository tlawrence3/Tasmanian-Devil.
iMM904_NADcorrected_1127_FTHFLm_g_m_n_c

The model has 628 reactions, 464 metabolites and 401 genes. Metabolites by compartment: cytosol 239, extracellular space 105, mitochondrion 100, endoplasmic reticulum 7, peroxisome 7, nucleus 3, vacuole 3.
The model file names no subsystems; reactions are grouped by the subsystem or pathway that their identifiers have in BiGG, VMH, KEGG or MetaCyc, so a group may be only a fragment of its pathway.

Subsystems (reactions, genes):
- Exchange and demand reactions: 105, 0
- Transport, extracellular: 82, 60
- Transport, Mitochondrial: 60, 10
- Nucleotide Salvage Pathway: 46, 22
- Cofactor and Prosthetic Group Biosynthesis: 27, 19
- Alternate Carbon Metabolism: 25, 40
- Transport: 23, 21
- Reactions with no subsystem: 17, 23
- Pyruvate metabolism: 16, 23
- Citric Acid Cycle: 15, 23
- Complex Alcohol Metabolism: 13, 11
- Quinone Biosynthesis: 9, 9
- Threonine and Lysine Metabolism: 9, 6
- Arginine and proline metabolism: 9, 11
- Pentose phosphate pathway: 9, 13
- Tryptophan metabolism: 8, 8
- Tyrosine, Tryptophan, and Phenylalanine Metabolism: 8, 10
- Glycine, serine and threonine metabolism: 7, 6
- Transport, Endoplasmic Reticular: 6, 0
- Anaplerotic Reactions: 6, 7
- Methionine Metabolism: 6, 5
- Glycolysis / Gluconeogenesis: 6, 12
- Glutamate metabolism: 6, 6
- Oxidative Phosphorylation: 6, 24
- Transport, Peroxisomal: 5, 0
- Folate Metabolism: 5, 8
- Heme Biosynthesis: 4, 2
- Cysteine Metabolism: 4, 6
- Transport, Nuclear: 4, 0
- Sterol Biosynthesis: 4, 5
- Fructose and mannose metabolism: 4, 5
- Methylglyoxal Metabolism: 4, 4
- Valine, leucine, and isoleucine metabolism: 4, 2
- Starch and sucrose metabolism: 3, 10
- Nucleotides: 3, 3
- Glycine and Serine Metabolism: 3, 6
- Alanine and Aspartate Metabolism: 3, 3
- Sterol Metabolism: 3, 3
- Galactose metabolism: 3, 4
- Transport, Vacuolar: 3, 0
- Thiamine metabolism: 3, 1
- Aminosugars metabolism: 2, 2
- Urea cycle/amino group metabolism: 2, 2
- Histidine metabolism: 2, 6
- Nitrogen metabolism: 2, 1
- Pentose and glucuronate interconversions: 2, 2
- Butanoate metabolism: 2, 1
- Glycoprotein Metabolism: 2, 7
- Cholesterol metabolism: 2, 2
- Proline Metabolism: 2, 1
- NAD Biosynthesis: 2, 3
- Propanoate metabolism: 1, 0
- Transport of unknown mechanism: 1, 0
- Lysine metabolism: 1, 0
- Pantothenate and CoA biosynthesis: 1, 1
- Asparagine metabolism: 1, 4
- Purine and Pyrimidine Biosynthesis: 1, 1
- Steroid biosynthesis: 1, 1
- Fatty Acid Metabolism: 1, 1
- Carnitine shuttle: 1, 2
- Methane metabolism: 1, 3
- Glycerophospholipid metabolism: 1, 1
- Glycerolipid metabolism: 1, 1
- Terpenoid backbone biosynthesis: 1, 0
- Glutathione metabolism: 1, 5
- --: 1, 0
- Purine metabolism: 1, 1
- TCA cycle: 1, 2
- Aromatic Compounds Degradation, Phenylacetyl CoA Catabolom: 1, 4
- D-Alanine metabolism: 1, 0
- Methionine and cysteine metabolism: 1, 0
- Cofactor and Prosthetic Group Metabolism: 1, 3
- Xylose Metabolism: 1, 1

Biomass reaction R_biomass_published: 1.1348 1 3 beta D Glucan [cytosol] + 0.4588 L_Alanine [cytosol] + 1.3076 AMP [cytosol] + 0.1607 L_Arginine [cytosol] + 0.1017 L_Asparagine [cytosol] + 0.2975 L_Aspartate [cytosol] + 1e-06 cAMP [cytosol] + 1e-06 Chitin monomer [cytosol] + 0.0471 CMP [cytosol] + 1e-06 Coenzyme_A [cytosol] + 0.0066 L_Cysteine [cytosol] + 0.0036 dTMP [cytosol] + 0.0007 Ergosterol [cytosol] + 1e-06 Flavin adenine dinucleotide oxidized [cytosol] + 0.1054 L_Glutamine [cytosol] + 0.3018 L_Glutamate [cytosol] + 0.2904 Glycine [cytosol] + 0.5185 Glycogen [cytosol] + 0.0484 GMP [cytosol] + 1e-06 Reduced_glutathione [cytosol] + 0.0663 L_Histidine [cytosol] + 0.1927 L_Isoleucine [cytosol] + 0.2964 L_Leucine [cytosol] + 0.2862 L_Lysine [cytosol] + 0.8079 Mannan [cytosol] + 0.0507 L_Methionine [cytosol] + 1e-06 Nicotinamide adenine dinucleotide [cytosol] + 0.1339 L_Phenylalanine [cytosol] + 1e-06 Protoheme [mitochondrion] + 0.1647 L_Proline [cytosol] + 1e-06 Ubiquinone_6 [mitochondrion] + 0.00099 Riboflavin [cytosol] + 0.1854 L_Serine [cytosol] + 1e-06 5 6 7 8 Tetrahydrofolate [cytosol] + 1e-06 Thiamin_triphosphate [cytosol] + 0.1914 L_Threonine [cytosol] + 0.0234 Trehalose [cytosol] + 0.0284 L_Tryptophan [cytosol] + 0.102 L_Tyrosine [cytosol] + 0.0599 UMP [cytosol] + 0.2646 L_Valine [cytosol] + 0.0015 zymosterol [cytosol] =>